ECOR11_model (tsuruubi/ECORMA), a genome-scale metabolic model of an organism or community that the file does not name: subsystems with one or two reactions
The model file names no subsystems; reactions are grouped by the subsystem or pathway that their identifiers have in BiGG, VMH, KEGG or MetaCyc, so a group may be only a fragment of its pathway.

1 2 Propanediol Catabolism
- (R)-Propane-1,2-diol -> H2O + Propanal in the cytosol. R Propane 1 2 diol dehydratase, no gene assigned.

Glycolysis
- 2-Dehydro-D-gluconate + ATP + 2 H+ -> 6-Phospho-2-dehydro-D-gluconate + ADP in the cytosol. Dehydrogluconokinase (EC 2.7.1.13), encoded by ECOR11_cds_1019.
- 6-Phospho-2-dehydro-D-gluconate + NADPH <-> 6-Phospho-D-gluconate + 2 H+ + NADP+ in the cytosol. Phosphogluconate 2 dehydrogenase (EC 1.1.1.43), no gene assigned.

Ubiquinone and other terpenoid-quinone biosynthesis
- 2-Oxoglutarate + H+ + Isochorismate <-> 2-Succinyl-6-hydroxy-2,4-cyclohexadiene-1-carboxylate + CO2 + Pyruvate in the cytosol. 2 succinyl 6 hydroxy 2 4 cyclohexadiene 1 carboxylate synthase (EC 2.2.1.9, 2.5.1.64, 4.1.1.71, 4.1.3.-, 4.2.99.20), no gene assigned.

Benzoate degradation
- CoA + 3-Oxoadipyl-CoA -> Acetyl-CoA + Succinyl-CoA in the cytosol. 3-oxoadipyl-CoA thiolase (EC 2.3.1.16, 2.3.1.174), encoded by ECOR11_cds_1627 or ECOR11_cds_3184.
- 4-Carboxymuconolactone + H+ -> 5-Oxo-4,5-dihydrofuran-2-acetate + CO2 in the cytosol. 4 carboxymuconolactone decarboxylase (EC 4.1.1.44), no gene assigned.

penicillin breakdown
- 6 Aminopenicillanic acid [extracellular space] <-> 6 Aminopenicillanic acid [periplasm]. 6 aminopenicillanic acid transport via outer membrane porin, encoded by ECOR11_cds_0360 or ECOR11_cds_0841 or ECOR11_cds_3206 or ECOR11_cds_4438.
- Penicillin G C16H18N2O4S [extracellular space] <-> Penicillin G C16H18N2O4S [periplasm]. Penicillin transport via outer membrane porin, encoded by ECOR11_cds_0360 or ECOR11_cds_0841 or ECOR11_cds_3206 or ECOR11_cds_4438.

Energy Production and Conversion
- H+ + Pyruvate + Thiamine diphosphate -> CO2 + Hydroxy ethyl Thiamin diphosphate in the cytosol. Acetolactate synthase (EC 2.2.1.6), no gene assigned.

Lipids
- NAD+ + Palmitoyl-CoA (n-C16:0CoA) <-> H+ + Trans-Hexadec-2-enoyl-CoA + NADH in the cytosol. Acyl-CoA dehydrogenase (hexadecanoyl-CoA), encoded by ECOR11_cds_4459.

Riboflavin metabolism
- FMN C17H19N4O9P + H2O -> Phosphate + Riboflavin C17H20N4O6 in the cytosol. Acid phosphatase (FMN) (EC 3.1.3.102, 3.1.3.2), encoded by ECOR11_cds_0787 or ECOR11_cds_0927 or ECOR11_cds_1861 or ECOR11_cds_3431.

Alternate Carbon, Butanediol Metabolism
- R Acetoin + CoA + NAD+ -> Acetaldehyde + Acetyl-CoA + H+ + NADH in the cytosol. Acetoin dehydrogenase, encoded by ECOR11_cds_2871.

Vitamins and Cofactor Biosynthesis
- Adenosyl-cobyric acid + D-1-Aminopropan-2-ol O-phosphate + ATP -> Adenosyl cobinamide phosphate + ADP + H+ + Phosphate in the cytosol. Adenosylcobinamide-phosphate synthase (EC 6.3.1.10), no gene assigned.

Vitamins & Cofactor Biosynthesis
- Adenosyl cobinamide + H2O <-> Adenosyl-cobyric acid + 1-Aminopropan-2-ol in the cytosol. MNXR85327 (EC 3.5.1.90), no gene assigned.

Nucleotides
- ADPglucose + H2O -> AMP + D-Glucose 1-phosphate + 2 H+ in the cytosol. ADPglucose diphosphatase (EC 3.6.1.13, 3.6.1.21, 3.6.1.9), no gene assigned.

Selenoamino acid metabolism
- ATP + H+ + Selenate -> Adenylylselenate + Diphosphate in the cytosol. Selenate adenylyltransferase (EC 2.7.7.4), no gene assigned.
- Adenylylselenate + ATP -> 3'-Phosphoadenylylselenate + ADP + H+ in the cytosol. Adenylyl-selenate kinase (EC 2.7.1.25), no gene assigned.

Coenzymes and prosthetic groups
- 5-amino-1-(5-phospho-D-ribosyl)imidazole + H2O -> 4-Amino-5-hydroxymethyl-2-methylpyrimidine + Glycolaldehyde + 0.5 O2 + Phosphate in the cytosol. 4 amino 5 hydroxymethyl 2 methylpyrimidine synthetase, encoded by ECOR11_cds_0361.

Glycerolipid metabolism
- D-Glyceraldehyde + H+ + NADPH <-> Glycerol + NADP+ in the cytosol. Alcohol dehydrogenase  glycerol  NADP (EC 1.1.1.2, 1.1.1.21, 1.1.1.372, 1.1.1.72), encoded by ECOR11_cds_1150 or ECOR11_cds_1890.
- ATP + Dihydroxyacetone -> ADP + Dihydroxyacetone phosphate + H+ in the cytosol. Dihydroxyacetone kinase (EC 2.7.1.29), encoded by ECOR11_cds_4296.

Redox Metabolism
- Formaldehyde + H2O + NAD+ -> Formate + 2 H+ + NADH in the cytosol. Aldehyde dehydrogenase  formaldehyde  NAD (EC 1.2.1.46), encoded by ECOR11_cds_2801.

Sulfur metabolism
- Aminoacetaldehyde + H2O + NAD+ <-> Glycine + 2 H+ + NADH in the cytosol. Aminoacetaldehyde oxidation, no gene assigned.
- Adenosine 5'-phosphosulfate + Reduced thioredoxin -> AMP + 2 H+ + Sulfite + Oxidized thioredoxin in the cytosol. Adenosine 5'-phosphosulfate reductase; (EC 1.8.4.10), encoded by ECOR11_cds_3978.

Other Amino Acid Metabolism
- Acetamide + H2O -> Acetate + Ammonium in the cytosol. Amidase (EC 3.5.1.4), encoded by ECOR11_cds_4461.
- Choline + NAD+ -> Betaine aldehyde + H+ + NADH in the cytosol. Choline dehydrogenase (EC 1.1.1.1), encoded by ECOR11_cds_3318 or ECOR11_cds_4330 or ECOR11_cds_4615.

Heavy Metal Tolerance
- Arsenite [cytosol] + H+ [periplasm] -> Arsenite [periplasm] + H+ [cytosol]. Arsenite transporter via proton antiport  periplasm, encoded by ECOR11_cds_0953.

Glycine, serine and threonine metabolism
- Betaine aldehyde + H2O + NAD+ -> Glycine betaine + 2 H+ + NADH in the cytosol. Betaine-aldehyde dehydrogenase (EC 1.2.1.8), encoded by ECOR11_cds_4614.

ROS Detoxification
- 2 Hydrogen peroxide -> 2 H2O + O2 in the cytosol. Catalase (EC 1.11.1.21, 1.11.1.6), encoded by ECOR11_cds_1062 or ECOR11_cds_3574.
- 2 H+ + 2 Superoxide anion -> Hydrogen peroxide + O2 in the cytosol. Superoxide dismutase (EC 1.15.1.1), encoded by ECOR11_cds_1141 or ECOR11_cds_3608.

Cell Envelope Biosynthesis, Cellulose Metabolism
- H2O [cytosol] + 4 UDPglucose [cytosol] -> Cellulose (n=4 repeating units) [periplasm] + 4 H+ [cytosol] + 4 UDP [cytosol]. Cellulose synthase  UDP forming, encoded by ECOR11_cds_3377 and ECOR11_cds_3378 and ECOR11_cds_3380.
- Cellulose (n=4 repeating units) + H2O -> 2 Cellobiose in the periplasm. Endo 1 4 D glucanase cellolose, encoded by ECOR11_cds_3379.

Sulfite metabolism
- Hydrogen cyanide + Thiosulfate -> H+ + Sulfite + Thiocyanate in the cytosol. Cyanide sulfurtransferase (EC 2.8.1.1), encoded by ECOR11_cds_0073 or ECOR11_cds_1461 or ECOR11_cds_1669 or ECOR11_cds_2407 or ECOR11_cds_3527.

Alternate Carbon, Ascorbate and Aldarate Metabolism
- 2,5-diketo-D-gluconate + H+ + NADPH -> 2-Dehydro-D-gluconate + NADP+ in the cytosol. 2 5 diketo D gluconate reductase, encoded by ECOR11_cds_3177.

Nucleotide Metabolism
- ATP + Deoxyribose -> 2-Deoxy-D-ribose 5-phosphate + ADP + H+ in the cytosol. Deoxyribokinase, no gene assigned.
- 5-Methylcytosine + H2O + H+ -> Ammonium + Thymine in the cytosol. 5-Methylcytosine aminohydrolase (EC 3.5.4.1), encoded by ECOR11_cds_0034.

Fatty acid activation
- ATP + CoA + Octanoate (n-C8:0) -> AMP + Octanoyl-CoA (n-C8:0CoA) + Diphosphate in the cytosol. Fatty-acid--CoA ligase (octanoate) (EC 6.2.1.3), no gene assigned.

Energy Metabolism
- FADH2 + Menaquinone 8 -> FAD + Menaquinol 8 in the cytosol. Menaquinone:FAD oxidoreductase, encoded by ECOR11_cds_0635 or ECOR11_cds_1098 or (ECOR11_cds_0635 and ECOR11_cds_1556).

Fatty acid synthesis
- Dodecanoyl-ACP (n-C12:0ACP) + 2 H+ + Malonyl-[acyl-carrier protein] + NADPH -> Acyl carrier protein + CO2 + H2O + NADP+ + Cis-tetradec-7-enoyl-[acyl-carrier protein] (n-C14:1) in the cytosol. Fatty acid biosynthesis (n-C14:1), encoded by ECOR11_cds_0164.

Methane metabolism
- Formate + NAD+ -> CO2 + NADH in the cytosol. Formate dehydrogenase (EC 1.2.1.2), encoded by ECOR11_cds_3961 or ECOR11_cds_3966 or ECOR11_cds_4539.

Phosphate and sulfur
- Flavin mononucleotide reduced C17H21N4O9P + Methanesulfonate + O2 -> Formaldehyde + FMN C17H19N4O9P + H2O + H+ + Sulfite in the cytosol. FmnRD dependent monooxygenase  methanesulfonate, no gene assigned.
- 3 H2O + Hydrogen sulfide + 3 NADP+ <-> 5 H+ + 3 NADPH + Sulfite in the cytosol. Sulfite reductase  NADPH2 (EC 1.8.1.2), encoded by ECOR11_cds_3309.

Membrane bioenergetics
- FMN C17H19N4O9P + H+ + NADPH -> Flavin mononucleotide reduced C17H21N4O9P + NADP+ in the cytosol. FMN reductase  NADPH dependent, encoded by ECOR11_cds_0920.

Alternate Carbon source
- D Galactosamine C6H13NO5 [periplasm] + Phosphoenolpyruvate [cytosol] -> D Galactosamine 6 phosphate C6H14NO8P [cytosol] + Pyruvate [cytosol]. D Galactosamine transport via PEPPyr  periplasm, encoded by ECOR11_cds_1233 and ECOR11_cds_1234 and ECOR11_cds_1239.
- D Galactosamine 6 phosphate C6H14NO8P + H2O -> Ammonium + D-Tagatose 6-phosphate in the cytosol. N Acetyl D Galactosamine 6 phosphate isomerase (EC 5.3.1.-), encoded by ECOR11_cds_1232.

Galactose metabolism
- Beta D-Galactose -> D-Galactose in the cytosol. Aldose 1-epimerase (galactose) (EC 5.1.3.3), encoded by ECOR11_cds_3949.

Secondary transporters
- Beta D-Galactose [extracellular space] + H+ [extracellular space] -> Beta D-Galactose [cytosol] + H+ [cytosol]. GALt2_3, no gene assigned.
- H+ [extracellular space] + D-Sorbitol [extracellular space] -> H+ [cytosol] + D-Sorbitol [cytosol]. D sorbitol transport in via proton symport, encoded by ECOR11_cds_3481.

Lysine degradation
- Glutaryl-CoA mitochondria <-> Crotonoyl-CoA + CO2 + H+ in the cytosol. GCDH, no gene assigned.

Vitamin B12 and protoheme metabolism
- Adenosyl cobinamide + GTP <-> Adenosyl cobinamide phosphate + GDP + H+ in the cytosol. GDOCBIK, no gene assigned.

Glyoxylate and dicarboxylate metabolism
- Glycolate + O2 -> Glyoxylate + Hydrogen peroxide in the cytosol. Glycolate oxidase (EC 1.1.3.15), encoded by ECOR11_cds_1110.

Glutathione metabolism
- 2 Reduced glutathione + Hydrogen peroxide -> Oxidized glutathione + 2 H2O in the cytosol. Glutathione peridoxase (EC 1.11.1.9), encoded by ECOR11_cds_1085.

Carbohydrate Metabolism
- Alpha D-glucose <-> D-Glucose in the cytosol. Aldose 1-epimerase (EC 5.1.3.3), encoded by ECOR11_cds_3949.

Central Metabolism
- Myo-Inositol + NAD+ -> 2-Inosose + H+ + NADH in the cytosol. Inositol 2-dehydrogenase (EC 1.1.1.18), encoded by ECOR11_cds_2957.

Membrane Metabolism
- ATP + (R)-3-Hydroxybutanoate + 2 L-Lysine + 2 NADP+ + 3.5 O2 + Octanoyl-CoA (n-C8:0CoA) + Salicylate + L-Serine -> ADP + Carboxymycobactin T (R=8 carbon, final carbon is carboxyl group) + CO2 + CoA + 5 H2O + 2 H+ + 2 NADPH + Phosphate in the cytosol. MCBTS3, encoded by ECOR11_cds_4183.

Propanoate metabolism
- CoA + (S)-Methylmalonate semialdehyde + NAD+ -> CO2 + NADH + Propanoyl-CoA in the cytosol. (S)-Methylmalonate semialdehyde:NAD+ oxidoreductase (CoA-propanoylating) (EC 1.2.1.27), no gene assigned.

Alanine, aspartate and glutamate metabolism
- H+ + Malonate semialdehyde <-> Acetaldehyde + CO2 in the cytosol. MSADC, no gene assigned.

Lipid Metabolism
- H2O + NAD+ <-> AMP + NMN + 2 H+ in the cytosol. NAD diphosphatase, peroxisomal, encoded by ECOR11_cds_3491.

Channel-type facilitator
- Nitrite [cytosol] <-> Nitrite [extracellular space]. Nitrite transport, extracellular, encoded by ECOR11_cds_0328.
- Zinc [extracellular space] -> Zinc [cytosol]. Cation Diffusion Facilitator (Cdf) Tcdb:2.A.4.2.3, encoded by ECOR11_cds_4130.

ATP-driven transport
- ATP [cytosol] + H2O [cytosol] + Sodium [extracellular space] -> ADP [cytosol] + H+ [cytosol] + Sodium [cytosol] + Phosphate [cytosol]. NAabc, encoded by ECOR11_cds_0978.

Other
- H+ + Ammonia <-> Ammonium in the cytosol. Ammomnium proton dissociation, spontaneous (no gene).

NO3 transport
- Nitrate [extracellular space] <-> Nitrate [cytosol]. Nitrate transport, extracellular, encoded by ECOR11_cds_0328.

Biomass and maintenance functions
- ATP + H2O -> ADP + H+ + Phosphate in the cytosol. Nucleoside-triphosphatase (ATP) (EC 3.6.1.15, 3.6.1.3, 3.6.1.5, 3.6.1.8, 3.6.3.1, 3.6.3.10, 3.6.3.11, 3.6.3.12, 3.6.3.14, 3.6.3.15, 3.6.3.16, 3.6.3.17, 3.6.3.18, 3.6.3.19, 3.6.3.2, 3.6.3.20, 3.6.3.21, 3.6.3.22, 3.6.3.23, 3.6.3.24, 3.6.3.25, 3.6.3.26, 3.6.3.27, 3.6.3.28, 3.6.3.29, 3.6.3.3, 3.6.3.30, 3.6.3.31, 3.6.3.32, 3.6.3.33, 3.6.3.34, 3.6.3.35, 3.6.3.36, 3.6.3.37, 3.6.3.38, 3.6.3.39, 3.6.3.4, 3.6.3.40, 3.6.3.41, 3.6.3.42, 3.6.3.43, 3.6.3.44, 3.6.3.46, 3.6.3.47, 3.6.3.48, 3.6.3.49, 3.6.3.5, 3.6.3.50, 3.6.3.51, 3.6.3.52, 3.6.3.53, 3.6.3.54, 3.6.3.6, 3.6.3.7, 3.6.3.8, 3.6.3.9, 3.6.4.1, 3.6.4.10, 3.6.4.11, 3.6.4.12, 3.6.4.13, 3.6.4.2, 3.6.4.3, 3.6.4.4, 3.6.4.5, 3.6.4.6, 3.6.4.7, 3.6.4.8, 3.6.4.9), encoded by ECOR11_cds_0666 or ECOR11_cds_2526 or ECOR11_cds_2845.
- ATP + H2O -> ADP + H+ + Phosphate in the cytosol. ATP maintenance requirement (EC 3.6.1.15, 3.6.1.3, 3.6.1.5), no gene assigned.

Pyrimidine metabolism
- H2O + UTP -> H+ + Phosphate + UDP in the cytosol. Nucleoside-triphosphatase (UTP) (EC 3.1.3.2, 3.6.1.15, 3.6.1.39, 3.6.1.5), encoded by ECOR11_cds_1750.

Valine, leucine and isoleucine degradation
- 4-Methyl-2-oxopentanoate + CoA + NAD+ <-> CO2 + Isovaleryl-CoA + NADH in the cytosol. 2-oxoisovalerate dehydrogenase (acylating; 4-methyl-2-oxopentaoate) (EC 1.2.1.25), no gene assigned.

Gluconeogenesis
- H+ + Lipoamide + Pyruvate -> S-Acetyldihydrolipoamide + CO2 in the cytosol. Pyruvate dehydrogenase (lipoamide) (EC 1.2.4.1), no gene assigned.
- S-Acetyldihydrolipoamide + CoA <-> Acetyl-CoA + Dihydrolipoamide in the cytosol. Pyruvate dehydrogenase (dihydrolipoamide) reversible (EC 2.3.1.12, 2.3.1.168), no gene assigned.

TCA cycle
- Dihydrolipoamide + NAD+ -> H+ + Lipoamide + NADH in the cytosol. Pyruvate dehydrogenase (dihydrolipoamide dehydrogenase) reversible (EC 1.8.1.4), encoded by ECOR11_cds_4251.

Phenylalanine metabolism
- H2O + O2 + Phenethylamine -> Hydrogen peroxide + Ammonium + Phenylacetaldehyde in the cytosol. Phenethylamine oxidase (EC 1.4.3.21, 1.4.3.22, 1.4.3.4, 1.4.3.6), no gene assigned.
- O2 + Phenylpyruvate -> 2-Hydroxyphenylacetate + CO2 in the cytosol. Phenylpyruvate:oxygen oxidoreductase (hydroxylating,decarboxylating) (EC 1.13.11.27), encoded by ECOR11_cds_1526 or ECOR11_cds_2573.

Aromatic Compounds Degradation, Phenylacetyl CoA Catabolom
- H2O + Phenethylamine + Pyrroloquinoline-quinone -> Ammonium + Phenylacetaldehyde + Reduced pyrroloquinoline-quinone in the periplasm. Phenethylamine pqq  oxidoreductase  deaminating, encoded by ECOR11_cds_3443.

Aromatic Compounds Degradation, Homogentisate pathway
- O2 + L-Phenylalanine + Tetrahydromonapterin -> Dihydromonapterin + H2O + L-Tyrosine in the cytosol. L Phenylalanine tetrahydrobiopterinoxygen oxidoreductase  Tetrahydromonapterin, no gene assigned.

Translation
- Alpha-D-Ribose 5-phosphate + Uracil -> H2O + Pseudouridine 5 phosphate in the cytosol. Pseudouridylate synthase, encoded by ECOR11_cds_4872.

Phenylalanine, tyrosine and tryptophan biosynthesis
- NADP+ + Quinate <-> 3-Dehydroquinate + H+ + NADPH in the cytosol. Quinate dehydrogenase  NADP, no gene assigned.

siderophore biosynthesis
- Isochorismate -> Pyruvate + Salicylate in the cytosol. Salicylate synthase (EC 4.2.99.21), encoded by ECOR11_cds_4178.

Fructose and mannose metabolism
- NAD+ + D-Sorbitol -> D-Fructose + H+ + NADH in the cytosol. D sorbitol dehydrogenase  D fructose producing (EC 1.1.1.14, 1.1.1.15), encoded by ECOR11_cds_1015 or ECOR11_cds_1017.

PEP-dependent transporter
- Phosphoenolpyruvate [cytosol] + D-Sorbitol [extracellular space] -> Pyruvate [cytosol] + D-Sorbitol 6-phosphate [cytosol]. D-sorbitol transport via PEP:Pyr PTS, encoded by ECOR11_cds_0202.
- Phosphoenolpyruvate [cytosol] + Tagatose [extracellular space] -> Pyruvate [cytosol] + D-Tagatose 6-phosphate [cytosol]. TGTpts, encoded by ECOR11_cds_3971.

superoxide radicals degradation
- 2 H+ + 2 Superoxide anion -> Hydrogen peroxide + O2 in the periplasm. Superoxide dismutase (EC 1.15.1.1), encoded by ECOR11_cds_1151.

Thiamine metabolism
- H2O + Thiamin -> 4-Amino-5-hydroxymethyl-2-methylpyrimidine + 4-Methyl-5-(2-hydroxyethyl)-thiazole + H+ in the cytosol. Thiaminase (EC 3.5.99.2), no gene assigned.

Tryptophan metabolism
- 2-Oxoglutarate + L-Tryptophan <-> L-Glutamate + Indolepyruvate in the cytosol. Tryptophan transaminase (EC 2.6.1.27), encoded by ECOR11_cds_2308.

Aminosugar metabolism
- H2O + UDP-N-acetyl-D-glucosamine <-> N-Acetyl-D-mannosamine + H+ + UDP in the cytosol. UDP-N-acetyl-D-glucosamine 2-epimerase (Hydrolysis) (EC 3.2.1.183, 5.1.3.14, 5.1.3.7), encoded by ECOR11_cds_0044.

Nucleotides and nucleic acids
- 2 H2O + O2 + Urate -> Allantoin + CO2 + Hydrogen peroxide in the cytosol. Uricase (EC 1.7.3.3), no gene assigned.